One subsystem of AGORA2 Salmonella enterica subsp enterica serovar Kentucky str CVM29188, a genome-scale metabolic model of Salmonella enterica subsp enterica serovar Kentucky str CVM29188, version 2.01: 12 reactions and 20 genes.

1. D-Glutamate hydro-lyase (cyclizing)
   D-Glutamate <=> 5-Oxo-D-proline + H2O  (cytosol)
   Genes: SEKA_RS17200

2. glutamate racemase, EC 5.1.1.3
   D-Glutamate <=> L-glutamate  (cytosol)
   Genes: 439842.1.3912.peg
   MetaNetX MNXR31606

3. L-Alanine Transaminase, EC 2.6.1.2
   2-Oxoglutarate + L-alanine <=> L-glutamate + Pyruvate  (cytosol)
   Genes: 439842.1.2139.peg
   Rhea 19456; KEGG R00258; MetaNetX MNXR95698

4. ATP:L-glutamate 1-phosphotransferase
   ATP + L-glutamate + H+ <=> ADP + L-Glutamyl 1-phosphate  (cytosol)
   Genes: WP_000111274.1 or SEKA_RS18830

5. Glutamine Synthetase, EC 6.3.1.2
   ATP + L-glutamate + Ammonium => ADP + L-glutamine + H+ + phosphate  (cytosol)
   Genes: 439842.1.3781_18.peg
   Rhea 16172; KEGG R00253; MetaNetX MNXR100024

6. glutaminase, EC 1.4.1.13, 1.4.7.1, 3.5.1.2, 3.5.1.38, 4.3.3.6, 6.3.4.2, 6.3.5.2, 6.3.5.4, 6.3.5.5
   L-glutamine + H2O => L-glutamate + Ammonium  (cytosol)
   Genes: 439842.1.1222.peg
   Rhea 15892; KEGG R00256; MetaNetX MNXR100030

7. Glutamate Decarboxylase, EC 4.1.1.15
   L-glutamate + H+ => 4-Aminobutanoate + CO2  (cytosol)
   Genes: WP_000978689.1 or WP_001278580.1
   Rhea 17788; KEGG R00261; MetaNetX MNXR95942

8. 4-aminobutyrate transaminase, EC 2.6.1.19
   4-Aminobutanoate + 2-Oxoglutarate => L-glutamate + Succinic semialdehyde  (cytosol)
   Genes: SEKA_RS17470

9. L-Glutamate:NADP+ oxidoreductase (transaminating), EC 1.4.1.13
   2 L-glutamate + NADP+ <=> 2-Oxoglutarate + L-glutamine + H+ + NADPH  (cytosol)
   Genes: SEKA_RS06350 and (SEKA_RS20120 or SEKA_RS06085 or SEKA_RS16515)
   MetaNetX MNXR31609

10. glutamate synthase (NADH2), EC 1.4.1.13
   2-Oxoglutarate + L-glutamine + H+ + NADH => 2 L-glutamate + NAD+  (cytosol)
   Genes: 439842.1.2285_2.peg or 439842.1.3105_1.peg or 439842.1.3106_2.peg
   MetaNetX MNXR31608

11. 1-pyrroline-5-carboxylate dehydrogenase, EC 1.5.1.12
   1-Pyrroline-5-carboxylate + 2 H2O + NAD+ => L-glutamate + H+ + NADH  (cytosol)
   Genes: SEKA_RS05225 or SEKA_RS09855 or SEKA_RS30305
   MetaNetX MNXR69619

12. 1-pyrroline-5-carboxylate dehydrogenase, EC 1.5.1.12
   L-Glutamate 5-semialdehyde + H2O + NAD+ => L-glutamate + 2 H+ + NADH  (cytosol)
   Genes: SEKA_RS09855 or SEKA_RS05225 or SEKA_RS30305
   MetaNetX MNXR32297

Subsystem: Glutamate metabolism